Bacterial chemotaxis - Enterobacter sp. Crenshaw
KEGG pathway entc02030
Organism: Enterobacter sp. Crenshaw (Prokaryotes > Bacteria > Enterobacteria > Enterobacter)
Projected from a reference pathway through KEGG orthologs, so not all of it need apply to this organism.
Only part of this genome's gene assignments is listed here.
Class: Cellular Processes > Cell motility

Interactions and regulation (reference wiring, genes placed by orthology):
  Key: -> activation, -| inhibition, => induced expression, =| repressed expression, --- binding, -+- dissociation, ..> indirect effect, -/- lost interaction, ... state change.
  cheA -> NWV12_13620 [cheB] (phosphorylation)
  NWV12_13620 [cheB] -> tap/NWV12_02110 [tsr] (demethylation, inhibition)
  tap/NWV12_02110 [tsr] -> cheA
  cheR -> tap/NWV12_02110 [tsr] (methylation, inhibition)
  fliM ..> motA
  Maltose -> malE
  Serine -> NWV12_02110 [tsr]
  NWV12_02110 [tsr] -> cheA
  tap -> cheA

Genes:
  cheR (NWV12_13625): chemotaxis protein methyltransferase CheR [K00575; EC 2.1.1.80]
  fliM (NWV12_13990): flagellar motor switch protein FliM [K02416]
  motA (NWV12_13685): chemotaxis protein MotA [K02556]
  cheA (NWV12_13675): two-component system, chemotaxis family, sensor kinase CheA [K03407; EC 2.7.13.3]
  NWV12_13620: chemotaxis response regulator protein-glutamate methylesterase [K03412; EC 3.1.1.61, 3.5.1.44]
  cheZ (NWV12_13610): chemotaxis protein CheZ [K03414]
  NWV12_02110: methyl-accepting chemotaxis protein [K05874]
  tap (NWV12_13630): methyl-accepting chemotaxis protein IV, peptide sensor receptor [K05877]
  malE (NWV12_01215): maltose/maltodextrin transport system substrate-binding protein [K10108]
